46506.2062 (emmamglass/Bacterial_Pathogens_GENRE_Database): Pyruvate metabolism
Organism: Bacteroides stercoris
13 reactions and 17 genes.
The model file names no subsystems; reactions are grouped by the subsystem or pathway that their identifiers have in BiGG, VMH, KEGG or MetaCyc, so a group may be only a fragment of its pathway.
Identifiers like bhl:Bache_1832 are KEGG genes, often of other species, which seem to stand in for this genome's matching genes.

- (R)-S-Lactoylglutathione ⇌ 2-Oxopropanal + GSH in the cytosol. (R)-S-Lactoylglutathione methylglyoxal-lyase (isomerizing) (EC 4.4.1.5), encoded by bhl:Bache_1832 or bun:Bun01g_19980.
- H2O + (R)-S-Lactoylglutathione ⇌ D-Lactate + GSH + H+ in the cytosol. Glyoxalase Ii (EC 3.1.2.6), encoded by mhu:Mhun_2491 or tur:AT726_10585 or bhl:Bache_2609 or paej:H70737_11670.
- NAD + D-Lactate ⇌ NADH + Pyruvate + H+ in the cytosol. D-Lactate Dehydrogenase (EC 1.1.1.28), encoded by bun:Bun01g_31820.
- NTP + Pyruvate ⇌ NDP + Phosphoenolpyruvate + H+ in the cytosol. NTP:pyruvate O2-phosphotransferase (EC 2.7.1.40), encoded by bun:Bun01g_05600.
- H2O + ATP + Pyruvate → Phosphate + AMP + Phosphoenolpyruvate + 3 H+ in the cytosol. ATP:pyruvate, water phosphotransferase (EC 2.7.9.2), encoded by tte:TTE0164.
- NAD + L-Malate ⇌ NADH + CO2 + Pyruvate in the cytosol. 'malic' enzyme (EC 1.1.1.38, 1.1.1.39), encoded by cyi:CBM981_0512.
- NADP + L-Malate ⇌ NADPH + CO2 + Pyruvate in the cytosol. Malate Dehydrogenase (Oxaloacetate Decarboxylating) (Nadp+) (EC 1.1.1.40), encoded by bun:Bun01g_36800.
- ATP + Phosphate + Pyruvate → PPi + AMP + Phosphoenolpyruvate + 2 H+ in the cytosol. Ppdk (EC 2.7.9.1), encoded by bhl:Bache_2550.
- CoA + Pyruvate ⇌ Acetyl-CoA + Formate in the cytosol. Pyruvate Formate Lyase (EC 2.3.1.54), encoded by bun:Bun01g_32440.
- CoA + Acetyl adenylate ⇌ AMP + Acetyl-CoA + H+ in the cytosol. Acetyl Adenylate:Coa Acetyltransferase (EC 6.2.1.1), encoded by rch:RUM_09930 or bis:DXK01_002185.
- H2O + Acetyl-CoA → CoA + Acetate + H+ in the cytosol. Acetyl-CoA hydrolase (EC 3.1.2.1), encoded by lbi:LEPBI_I0851.
- ATP + Acetate → Acetyl adenylate + PPi in the cytosol. ATP:acetate adenylyltransferase (EC 6.2.1.1), encoded by rch:RUM_09930 or bis:DXK01_002185.
- Oxaloacetate + H+ → CO2 + Pyruvate in the cytosol. Oxaloacetate Carboxy-Lyase (Pyruvate-Forming) (EC 1.1.1.38, 1.1.1.40, 4.1.1.112), encoded by bhl:Bache_3079.

Genes: bhl:Bache_1832, bun:Bun01g_19980, bun:Bun01g_05600, mhu:Mhun_2491, tur:AT726_10585, bhl:Bache_2609, paej:H70737_11670, bun:Bun01g_31820, tte:TTE0164, rch:RUM_09930, bis:DXK01_002185, lbi:LEPBI_I0851, cyi:CBM981_0512, bun:Bun01g_36800, bhl:Bache_2550, bhl:Bache_3079, bun:Bun01g_32440